Cardiolipin Biosynthesis CL(10:0/10:0/a-15:0/16:0) (SMP0175613, PW177305)

Organism: Homo sapiens
Category: Metabolic

Summary
Cardiolipin (CL) is an important component of the inner mitochondrial membrane where it constitutes about 20% of the total lipid composition. It is essential for the optimal function of numerous enzymes that are involved in mitochondrial energy metabolism (Wikipedia). Cardiolipin biosynthesis occurs mainly in the mitochondria, but there also exists an alternative synthesis route for CDP-diacylglycerol that takes place in the endoplasmic reticulum. This second route may supplement this pathway. All membrane-localized enzymes are coloured dark green in the image. First, dihydroxyacetone phosphate (or glycerone phosphate) from glycolysis is used by the cytosolic enzyme glycerol-3-phosphate dehydrogenase [NAD(+)] to synthesize sn-glycerol 3-phosphate. Second, the mitochondrial outer membrane enzyme glycerol-3-phosphate acyltransferase esterifies an acyl-group to the sn-1 position of sn-glycerol 3-phosphate to form 1-acyl-sn-glycerol 3-phosphate (lysophosphatidic acid or LPA). Third, the enzyme 1-acyl-sn-glycerol-3-phosphate acyltransferase converts LPA into phosphatidic acid (PA or 1,2-diacyl-sn-glycerol 3-phosphate) by esterifying an acyl-group to the sn-2 position of the glycerol backbone. PA is then transferred to the inner mitochondrial membrane to continue cardiolipin synthesis. Fourth, magnesium-dependent phosphatidate cytidylyltransferase catalyzes the conversion of PA into CDP-diacylglycerol. Fifth, CDP-diacylglycerol--glycerol-3-phosphate 3-phosphatidyltransferase synthesizes phosphatidylglycerophosphate (PGP). Sixth, phosphatidylglycerophosphatase and protein-tyrosine phosphatase dephosphorylates PGP to form phosphatidylglycerol (PG). Last, cardiolipin synthase catalyzes the synthesis of cardiolipin by transferring a phosphatidyl group from a second CDP-diacylglycerol to PG. It requires a divalent metal cation cofactor.

Proteins
Glycerol-3-phosphate dehydrogenase [NAD(+)], cytoplasmic (GPD1, P21695); 1-Acyl-sn-glycerol-3-phosphate acyltransferase epsilon (AGPAT5, Q9NUQ2); Phosphatidate cytidylyltransferase 2 (CDS2, O95674); CDP-diacylglycerol--glycerol-3-phosphate 3-phosphatidyltransferase, mitochondrial (PGS1, Q32NB8); Phosphatidylglycerophosphatase and protein-tyrosine phosphatase 1 (PTPMT1, Q8WUK0); Cardiolipin synthase (CRLS1, Q9UJA2); Glycerol-3-phosphate acyltransferase

Genes in the diagram
GPAM

Metabolites
CDP-DG(10:0/10:0); Coenzyme A; Cytidine monophosphate; Cytidine triphosphate; Decanoyl-CoA; Dihydroxyacetone phosphate; Glycerol 3-phosphate; Hydrogen Ion; LysoPA(10:0/0:0); NAD; NADH; PA(10:0/10:0); PG(16:0/16:0); PGP(10:0/10:0); Phosphate; Pyrophosphate; Water

Reactions among these elements
1. Dihydroxyacetone phosphate + NADH => Glycerol 3-phosphate + NAD; enzyme: Glycerol-3-phosphate dehydrogenase [NAD(+)], cytoplasmic (GPD1)
2. Decanoyl-CoA + Glycerol 3-phosphate => Coenzyme A + LysoPA(10:0/0:0); enzyme: Glycerol-3-phosphate acyltransferase (GPAM), glycerol-3-phosphate acyltransferase
3. LysoPA(10:0/0:0) + Decanoyl-CoA => Coenzyme A + PA(10:0/10:0); enzyme: 1-Acyl-sn-glycerol-3-phosphate acyltransferase epsilon

References
PMID 16678169, PMID 21173190, PMID 22409430, PMID 18238778, PMID 24549054, PMID 7772607, PMID 14702039, PMID 17974005